A KEGG organism pathway
Organism: Escherichia sp. E4742 (Prokaryotes > Bacteria > Enterobacteria > Escherichia)
Projected from a reference pathway through KEGG orthologs, so not all of it need apply to this organism.

## Reaction sequence 1
1. Pyruvate => (S)-2-Acetolactate. (S)-2-Acetolactate + CO2 <=> 2 Pyruvate (R00226, EC 2.2.1.6). Catalysed by acetolactate synthase I/II/III large subunit: FEM44_09840, ilvB (FEM44_10280), ilvI (FEM44_14870); acetolactate synthase I/III small subunit: ilvN (FEM44_10285), ilvN (FEM44_14875); acetolactate synthase II small subunit: ilvM (FEM44_09835).
2. (S)-2-Acetolactate <=> 3-Hydroxy-3-methyl-2-oxobutanoic acid (R05071, EC 1.1.1.86). Catalysed by ketol-acid reductoisomerase: ilvC (FEM44_09800).
3. 3-Hydroxy-3-methyl-2-oxobutanoic acid => (R)-2,3-Dihydroxy-3-methylbutanoate. (R)-2,3-Dihydroxy-3-methylbutanoate + NADP+ <=> 3-Hydroxy-3-methyl-2-oxobutanoic acid + NADPH + H+ (R04440, EC 1.1.1.86). Catalysed by ketol-acid reductoisomerase: ilvC.
  Alternative to steps 2-3: (S)-2-Acetolactate => (R)-2,3-Dihydroxy-3-methylbutanoate. (R)-2,3-Dihydroxy-3-methylbutanoate + NADP+ <=> (S)-2-Acetolactate + NADPH + H+ (R04439, EC 1.1.1.86). Catalysed by ketol-acid reductoisomerase: ilvC.
4. (R)-2,3-Dihydroxy-3-methylbutanoate => 3-Methyl-2-oxobutanoic acid. (R)-2,3-Dihydroxy-3-methylbutanoate <=> 3-Methyl-2-oxobutanoic acid + H2O (R04441, EC 4.2.1.9). Catalysed by dihydroxy-acid dehydratase: ilvD (FEM44_09825).
5. 3-Methyl-2-oxobutanoic acid <=> L-Valine. L-Valine + 2-Oxoglutarate <=> 3-Methyl-2-oxobutanoic acid + L-Glutamate (R01214, EC 2.6.1.42). Catalysed by branched-chain amino acid aminotransferase: ilvE (FEM44_09830).
6. New starting compound: 2-Oxobutanoate => (S)-2-Aceto-2-hydroxybutanoate. Pyruvate + 2-Oxobutanoate <=> (S)-2-Aceto-2-hydroxybutanoate + CO2 (R08648, EC 2.2.1.6). Catalysed by acetolactate synthase I/II/III large subunit: FEM44_09840, ilvB, ilvI; acetolactate synthase I/III small subunit: ilvN; acetolactate synthase II small subunit: ilvM.
7. (S)-2-Aceto-2-hydroxybutanoate <=> (R)-3-Hydroxy-3-methyl-2-oxopentanoate (R05069, EC 1.1.1.86). Catalysed by ketol-acid reductoisomerase: ilvC.
8. (R)-3-Hydroxy-3-methyl-2-oxopentanoate => (R)-2,3-Dihydroxy-3-methylpentanoate. (R)-2,3-Dihydroxy-3-methylpentanoate + NADP+ <=> (R)-3-Hydroxy-3-methyl-2-oxopentanoate + NADPH + H+ (R05068, EC 1.1.1.86). Catalysed by ketol-acid reductoisomerase: ilvC.
9. (R)-2,3-Dihydroxy-3-methylpentanoate => (S)-3-Methyl-2-oxopentanoic acid. (R)-2,3-Dihydroxy-3-methylpentanoate <=> (S)-3-Methyl-2-oxopentanoic acid + H2O (R05070, EC 4.2.1.9). Catalysed by dihydroxy-acid dehydratase: ilvD.
10. (S)-3-Methyl-2-oxopentanoic acid <=> L-Isoleucine. L-Isoleucine + 2-Oxoglutarate <=> (S)-3-Methyl-2-oxopentanoic acid + L-Glutamate (R02199, EC 2.6.1.42). Catalysed by branched-chain amino acid aminotransferase: ilvE.

## Reaction sequence 2
1. L-Aspartate => 4-Phospho-L-aspartate. ATP + L-Aspartate <=> ADP + 4-Phospho-L-aspartate (R00480, EC 2.7.2.4). Catalysed by aspartate kinase: lysC (FEM44_12000); bifunctional aspartokinase / homoserine dehydrogenase 1: thrA (FEM44_14530); bifunctional aspartokinase / homoserine dehydrogenase 2: FEM44_11400.
2. 4-Phospho-L-aspartate => L-Aspartate 4-semialdehyde. L-Aspartate 4-semialdehyde + Orthophosphate + NADP+ <=> 4-Phospho-L-aspartate + NADPH + H+ (R02291, EC 1.2.1.11). Catalysed by aspartate-semialdehyde dehydrogenase: asd (FEM44_08135).
3. L-Aspartate 4-semialdehyde => (2S,4S)-4-Hydroxy-2,3,4,5-tetrahydrodipicolinate. L-Aspartate 4-semialdehyde + Pyruvate <=> (2S,4S)-4-Hydroxy-2,3,4,5-tetrahydrodipicolinate + H2O (R10147, EC 4.3.3.7). Catalysed by 4-hydroxy-tetrahydrodipicolinate synthase: dapA (FEM44_02420).
4. (2S,4S)-4-Hydroxy-2,3,4,5-tetrahydrodipicolinate => 2,3,4,5-Tetrahydrodipicolinate. 2,3,4,5-Tetrahydrodipicolinate + NAD+ + H2O <=> (2S,4S)-4-Hydroxy-2,3,4,5-tetrahydrodipicolinate + NADH + H+ (R04198, EC 1.17.1.8). Catalysed by 4-hydroxy-tetrahydrodipicolinate reductase: dapB (FEM44_14650). Alternatively: 2,3,4,5-Tetrahydrodipicolinate + NADP+ + H2O <=> (2S,4S)-4-Hydroxy-2,3,4,5-tetrahydrodipicolinate + NADPH + H+ (R04199, EC 1.17.1.8). Catalysed by 4-hydroxy-tetrahydrodipicolinate reductase: dapB.
5. 2,3,4,5-Tetrahydrodipicolinate => N-Succinyl-2-L-amino-6-oxoheptanedioate. Succinyl-CoA + 2,3,4,5-Tetrahydrodipicolinate + H2O <=> CoA + N-Succinyl-2-L-amino-6-oxoheptanedioate (R04365, EC 2.3.1.117). Catalysed by 2,3,4,5-tetrahydropyridine-2,6-dicarboxylate N-succinyltransferase: dapD (FEM44_15310).
6. N-Succinyl-2-L-amino-6-oxoheptanedioate => N-Succinyl-LL-2,6-diaminoheptanedioate. N-Succinyl-LL-2,6-diaminoheptanedioate + 2-Oxoglutarate <=> N-Succinyl-2-L-amino-6-oxoheptanedioate + L-Glutamate (R04475, EC 2.6.1.17). Catalysed by acetylornithine/N-succinyldiaminopimelate aminotransferase: FEM44_07770.
7. N-Succinyl-LL-2,6-diaminoheptanedioate => LL-2,6-Diaminoheptanedioate. N-Succinyl-LL-2,6-diaminoheptanedioate + H2O <=> Succinate + LL-2,6-Diaminoheptanedioate (R02734, EC 3.5.1.18). Catalysed by succinyl-diaminopimelate desuccinylase: dapE (FEM44_02375).
8. LL-2,6-Diaminoheptanedioate <=> meso-2,6-Diaminoheptanedioate (R02735, EC 5.1.1.7). Catalysed by diaminopimelate epimerase: dapF (FEM44_09625).
9. meso-2,6-Diaminoheptanedioate => L-Lysine. meso-2,6-Diaminoheptanedioate <=> L-Lysine + CO2 (R00451, EC 4.1.1.20). Catalysed by diaminopimelate decarboxylase: lysA (FEM44_04120).

## Reaction sequence 3 (genes listed for only part of it)
1. L-Aspartate => 4-Phospho-L-aspartate. Reaction R00480 (lysC, thrA, FEM44_11400), as in step 1 of reaction sequence 2.
2. 4-Phospho-L-aspartate => L-Aspartate 4-semialdehyde. Reaction R02291 (asd), as in step 2 of reaction sequence 2.
3. L-Aspartate 4-semialdehyde => L-Homoserine. L-Homoserine + NAD+ <=> L-Aspartate 4-semialdehyde + NADH + H+ (R01773, EC 1.1.1.3). Catalysed by bifunctional aspartokinase / homoserine dehydrogenase 1: thrA; bifunctional aspartokinase / homoserine dehydrogenase 2: FEM44_11400. Alternatively: L-Homoserine + NADP+ <=> L-Aspartate 4-semialdehyde + NADPH + H+ (R01775, EC 1.1.1.3). Catalysed by bifunctional aspartokinase / homoserine dehydrogenase 1: thrA; bifunctional aspartokinase / homoserine dehydrogenase 2: FEM44_11400.
4. L-Homoserine => O-Succinyl-L-homoserine. Succinyl-CoA + L-Homoserine <=> CoA + O-Succinyl-L-homoserine (R01777, EC 2.3.1.46). Catalysed by homoserine O-succinyltransferase/O-acetyltransferase: metA (FEM44_11800).
5. O-Succinyl-L-homoserine => L-Cystathionine. O-Succinyl-L-homoserine + L-Cysteine <=> L-Cystathionine + Succinate (R03260, EC 2.5.1.48). Catalysed by cystathionine gamma-synthase: metB (FEM44_11395).
6. From the product of step 3: L-Homoserine => O-Phospho-L-homoserine. ATP + L-Homoserine <=> ADP + O-Phospho-L-homoserine (R01771, EC 2.7.1.39). Catalysed by homoserine kinase: thrB (FEM44_14535).
7. O-Phospho-L-homoserine => L-Cystathionine. Reaction R13363. No gene is listed for this step.
8. L-Cystathionine => L-Homocysteine. L-Cystathionine + H2O <=> L-Homocysteine + Ammonia + Pyruvate (R01286, EC 4.4.1.13). Catalysed by cysteine-S-conjugate beta-lyase: metC (FEM44_06085); cysteine-S-conjugate beta-lyase: FEM44_03990, malY (FEM44_23035).
9. L-Homocysteine => L-Methionine. 5-Methyltetrahydrofolate + L-Homocysteine <=> Tetrahydrofolate + L-Methionine (R00946, EC 2.1.1.13). Catalysed by 5-methyltetrahydrofolate--homocysteine methyltransferase: metH (FEM44_11825). Alternatively: 5-Methyltetrahydropteroyltri-L-glutamate + L-Homocysteine <=> Tetrahydropteroyltri-L-glutamate + L-Methionine (R04405, EC 2.1.1.14). Catalysed by 5-methyltetrahydropteroyltriglutamate--homocysteine methyltransferase: metE (FEM44_09515).

## Reaction sequence 4
1. 5-Phospho-alpha-D-ribose 1-diphosphate => 1-(5-Phospho-D-ribosyl)-ATP. 1-(5-Phospho-D-ribosyl)-ATP + Diphosphate <=> ATP + 5-Phospho-alpha-D-ribose 1-diphosphate (R01071, EC 2.4.2.17). Catalysed by ATP phosphoribosyltransferase: hisG (FEM44_25035).
2. 1-(5-Phospho-D-ribosyl)-ATP => Phosphoribosyl-AMP. 1-(5-Phospho-D-ribosyl)-ATP + H2O <=> Phosphoribosyl-AMP + Diphosphate (R04035, EC 3.6.1.31). Catalysed by phosphoribosyl-AMP cyclohydrolase / phosphoribosyl-ATP pyrophosphohydrolase: FEM44_25070.
3. Phosphoribosyl-AMP => 5-(5-Phospho-D-ribosylaminoformimino)-1-(5-phosphoribosyl)-imidazole-4-carboxamide. Phosphoribosyl-AMP + H2O <=> 5-(5-Phospho-D-ribosylaminoformimino)-1-(5-phosphoribosyl)-imidazole-4-carboxamide (R04037, EC 3.5.4.19). Catalysed by phosphoribosyl-AMP cyclohydrolase / phosphoribosyl-ATP pyrophosphohydrolase: FEM44_25070.
4. 5-(5-Phospho-D-ribosylaminoformimino)-1-(5-phosphoribosyl)-imidazole-4-carboxamide <=> N-(5'-Phospho-D-1'-ribulosylformimino)-5-amino-1-(5''-phospho-D-ribosyl)-4-imidazolecarboxamide (R04640, EC 5.3.1.16). Catalysed by phosphoribosylformimino-5-aminoimidazole carboxamide ribotide isomerase: hisA (FEM44_25060).
5. N-(5'-Phospho-D-1'-ribulosylformimino)-5-amino-1-(5''-phospho-D-ribosyl)-4-imidazolecarboxamide => D-erythro-1-(Imidazol-4-yl)glycerol 3-phosphate. N-(5'-Phospho-D-1'-ribulosylformimino)-5-amino-1-(5''-phospho-D-ribosyl)-4-imidazolecarboxamide + L-Glutamine <=> D-erythro-1-(Imidazol-4-yl)glycerol 3-phosphate + 1-(5'-Phosphoribosyl)-5-amino-4-imidazolecarboxamide + L-Glutamate (R04558, EC 4.3.2.10). Catalysed by imidazole glycerol-phosphate synthase subunit HisF: hisF (FEM44_25065); imidazole glycerol-phosphate synthase subunit HisH: hisH (FEM44_25055).
6. D-erythro-1-(Imidazol-4-yl)glycerol 3-phosphate => 3-(Imidazol-4-yl)-2-oxopropyl phosphate. D-erythro-1-(Imidazol-4-yl)glycerol 3-phosphate <=> 3-(Imidazol-4-yl)-2-oxopropyl phosphate + H2O (R03457, EC 4.2.1.19). Catalysed by imidazoleglycerol-phosphate dehydratase / histidinol-phosphatase: hisB (FEM44_25050).
7. 3-(Imidazol-4-yl)-2-oxopropyl phosphate => L-Histidinol phosphate. L-Histidinol phosphate + 2-Oxoglutarate <=> 3-(Imidazol-4-yl)-2-oxopropyl phosphate + L-Glutamate (R03243, EC 2.6.1.9). Catalysed by histidinol-phosphate aminotransferase: hisC (FEM44_25045).
8. L-Histidinol phosphate => L-Histidinol. L-Histidinol phosphate + H2O <=> L-Histidinol + Orthophosphate (R03013, EC 3.1.3.15). Catalysed by imidazoleglycerol-phosphate dehydratase / histidinol-phosphatase: hisB.
9. L-Histidinol => L-Histidinal. L-Histidinol + NAD+ <=> L-Histidinal + NADH + H+ (R03012, EC 1.1.1.23). Catalysed by histidinol dehydrogenase: hisD (FEM44_25040).
10. L-Histidinal => L-Histidine. L-Histidinal + H2O + NAD+ <=> L-Histidine + NADH + H+ (R01163, EC 1.1.1.23). Catalysed by histidinol dehydrogenase: hisD.

## Reaction sequence 5
1. Phosphoenolpyruvate + D-Erythrose 4-phosphate => 2-Dehydro-3-deoxy-D-arabino-heptonate 7-phosphate. Phosphoenolpyruvate + D-Erythrose 4-phosphate + H2O <=> 2-Dehydro-3-deoxy-D-arabino-heptonate 7-phosphate + Orthophosphate (R01826, EC 2.5.1.54). Catalysed by 3-deoxy-7-phosphoheptulonate synthase: aroF (FEM44_03010), aroG (FEM44_18250), aroH (FEM44_23460).
2. 2-Dehydro-3-deoxy-D-arabino-heptonate 7-phosphate => 3-Dehydroquinate. 2-Dehydro-3-deoxy-D-arabino-heptonate 7-phosphate <=> 3-Dehydroquinate + Orthophosphate (R03083, EC 4.2.3.4). Catalysed by 3-dehydroquinate synthase: aroB (FEM44_07895).
3. 3-Dehydroquinate => 3-Dehydroshikimate. 3-Dehydroquinate <=> 3-Dehydroshikimate + H2O (R03084, EC 4.2.1.10). Catalysed by 3-dehydroquinate dehydratase I: aroD (FEM44_23405).
4. 3-Dehydroshikimate => Shikimate. Shikimate + NADP+ <=> 3-Dehydroshikimate + NADPH + H+ (R02413, EC 1.1.1.25). Catalysed by shikimate dehydrogenase: aroE (FEM44_07445).
5. Shikimate => Shikimate 3-phosphate. ATP + Shikimate <=> ADP + Shikimate 3-phosphate (R02412, EC 2.7.1.71). Catalysed by shikimate kinase: aroK (FEM44_07900), aroL (FEM44_16480).
6. Shikimate 3-phosphate => 5-O-(1-Carboxyvinyl)-3-phosphoshikimate. Phosphoenolpyruvate + Shikimate 3-phosphate <=> Orthophosphate + 5-O-(1-Carboxyvinyl)-3-phosphoshikimate (R03460, EC 2.5.1.19). Catalysed by 3-phosphoshikimate 1-carboxyvinyltransferase: aroA (FEM44_19115).
7. 5-O-(1-Carboxyvinyl)-3-phosphoshikimate => Chorismate. 5-O-(1-Carboxyvinyl)-3-phosphoshikimate <=> Chorismate + Orthophosphate (R01714, EC 4.2.3.5). Catalysed by chorismate synthase: aroC (FEM44_01825).

## Reaction sequence 6
1. Chorismate => Anthranilate. Chorismate + Ammonia <=> Anthranilate + Pyruvate + H2O (R00985, EC 4.1.3.27). Catalysed by anthranilate synthase component I: trpE (FEM44_21355); anthranilate synthase/phosphoribosyltransferase: trpD (FEM44_21350). Alternatively: Chorismate + L-Glutamine <=> Anthranilate + Pyruvate + L-Glutamate (R00986, EC 4.1.3.27). Catalysed by anthranilate synthase component I: trpE; anthranilate synthase/phosphoribosyltransferase: trpD.
2. Anthranilate => N-(5-Phospho-D-ribosyl)anthranilate. N-(5-Phospho-D-ribosyl)anthranilate + Diphosphate <=> Anthranilate + 5-Phospho-alpha-D-ribose 1-diphosphate (R01073, EC 2.4.2.18). Catalysed by anthranilate synthase/phosphoribosyltransferase: trpD.
3. N-(5-Phospho-D-ribosyl)anthranilate <=> 1-(2-Carboxyphenylamino)-1-deoxy-D-ribulose 5-phosphate (R03509, EC 5.3.1.24). Catalysed by indole-3-glycerol phosphate synthase / phosphoribosylanthranilate isomerase: trpCF (FEM44_21345).
4. 1-(2-Carboxyphenylamino)-1-deoxy-D-ribulose 5-phosphate => Indoleglycerol phosphate. 1-(2-Carboxyphenylamino)-1-deoxy-D-ribulose 5-phosphate <=> Indoleglycerol phosphate + CO2 + H2O (R03508, EC 4.1.1.48). Catalysed by indole-3-glycerol phosphate synthase / phosphoribosylanthranilate isomerase: trpCF.
5. Indoleglycerol phosphate => L-Tryptophan. L-Serine + Indoleglycerol phosphate <=> L-Tryptophan + D-Glyceraldehyde 3-phosphate + H2O (R02722, EC 4.2.1.20). Catalysed by tryptophan synthase alpha chain: trpA (FEM44_21335); tryptophan synthase beta chain: trpB (FEM44_21340).

## Reaction sequence 7
1. Glycerone phosphate <=> D-Glyceraldehyde 3-phosphate. D-Glyceraldehyde 3-phosphate <=> Glycerone phosphate (R01015, EC 5.3.1.1). Catalysed by triosephosphate isomerase (TIM): tpiA (FEM44_11265).
2. D-Glyceraldehyde 3-phosphate <=> 3-Phospho-D-glyceroyl phosphate. D-Glyceraldehyde 3-phosphate + Orthophosphate + NAD+ <=> 3-Phospho-D-glyceroyl phosphate + NADH + H+ (R01061, EC 1.2.1.12). Catalysed by glyceraldehyde 3-phosphate dehydrogenase (phosphorylating): gap (FEM44_22185), gapA (FEM44_23785).
3. 3-Phospho-D-glyceroyl phosphate <=> 3-Phospho-D-glycerate. ATP + 3-Phospho-D-glycerate <=> ADP + 3-Phospho-D-glyceroyl phosphate (R01512, EC 2.7.2.3). Catalysed by phosphoglycerate kinase: FEM44_04505.
4. 3-Phospho-D-glycerate <=> 2-Phospho-D-glycerate. 2-Phospho-D-glycerate <=> 3-Phospho-D-glycerate (R01518, EC 5.4.2.11, 5.4.2.12). Catalysed by 2,3-bisphosphoglycerate-dependent phosphoglycerate mutase: gpmA (FEM44_18255); 2,3-bisphosphoglycerate-independent phosphoglycerate mutase: gpmM (FEM44_10990); 2,3-bisphosphoglycerate-dependent phosphoglycerate mutase: gpmB (FEM44_14480).
5. 2-Phospho-D-glycerate <=> Phosphoenolpyruvate. 2-Phospho-D-glycerate <=> Phosphoenolpyruvate + H2O (R00658, EC 4.2.1.11). Catalysed by enolase 1/2/3: FEM44_03800.
6. Phosphoenolpyruvate => Pyruvate. ATP + Pyruvate <=> ADP + Phosphoenolpyruvate (R00200, EC 2.7.1.40). Catalysed by pyruvate kinase: pykF (FEM44_23315), pyk (FEM44_24175).

## Reaction sequence 8
1. L-Glutamate => N-Acetyl-L-glutamate. Acetyl-CoA + L-Glutamate <=> CoA + N-Acetyl-L-glutamate (R00259, EC 2.3.1.1). Catalysed by amino-acid N-acetyltransferase: FEM44_04010.
2. N-Acetyl-L-glutamate => N-Acetyl-L-glutamate 5-phosphate. ATP + N-Acetyl-L-glutamate <=> ADP + N-Acetyl-L-glutamate 5-phosphate (R02649, EC 2.7.2.8). Catalysed by acetylglutamate kinase: argB (FEM44_11510).
3. N-Acetyl-L-glutamate 5-phosphate => N-Acetyl-L-glutamate 5-semialdehyde. N-Acetyl-L-glutamate 5-semialdehyde + Orthophosphate + NADP+ <=> N-Acetyl-L-glutamate 5-phosphate + NADPH + H+ (R03443, EC 1.2.1.38). Catalysed by N-acetyl-gamma-glutamyl-phosphate reductase: argC (FEM44_11505).
4. N-Acetyl-L-glutamate 5-semialdehyde => N-Acetylornithine. N-Acetylornithine + 2-Oxoglutarate <=> N-Acetyl-L-glutamate 5-semialdehyde + L-Glutamate (R02283, EC 2.6.1.11). Catalysed by acetylornithine/N-succinyldiaminopimelate aminotransferase: FEM44_07770.
5. N-Acetylornithine => L-Ornithine. N-Acetylornithine + H2O <=> Acetate + L-Ornithine (R00669, EC 3.5.1.16). Catalysed by acetylornithine deacetylase: argE (FEM44_11490).

## Reaction sequence 9
1. D-Fructose 6-phosphate + D-Glyceraldehyde 3-phosphate <=> D-Erythrose 4-phosphate + D-Xylulose 5-phosphate (R01067, EC 2.2.1.1). Catalysed by transketolase: tkt (FEM44_02335), tkt (FEM44_04580).
2. D-Erythrose 4-phosphate + D-Fructose 6-phosphate <=> Sedoheptulose 7-phosphate + D-Glyceraldehyde 3-phosphate. Sedoheptulose 7-phosphate + D-Glyceraldehyde 3-phosphate <=> D-Erythrose 4-phosphate + D-Fructose 6-phosphate (R08575, EC 2.2.1.2). Catalysed by transaldolase: tal (FEM44_02330), tal (FEM44_14560).
3. Sedoheptulose 7-phosphate + D-Glyceraldehyde 3-phosphate <=> D-Ribose 5-phosphate + D-Xylulose 5-phosphate (R01641, EC 2.2.1.1). Catalysed by transketolase: tkt.
4. D-Xylulose 5-phosphate <=> D-Ribulose 5-phosphate. D-Ribulose 5-phosphate <=> D-Xylulose 5-phosphate (R01529, EC 5.1.3.1). Catalysed by ribulose-phosphate 3-epimerase: FEM44_07880.
5. D-Ribulose 5-phosphate <=> D-Ribose 5-phosphate. D-Ribose 5-phosphate <=> D-Ribulose 5-phosphate (R01056, EC 5.3.1.6). Catalysed by ribose 5-phosphate isomerase A: rpiA (FEM44_04445).

## Reaction sequence 10
1. 3-Phospho-D-glycerate <=> 3-Phosphonooxypyruvate. 3-Phospho-D-glycerate + NAD+ <=> 3-Phosphonooxypyruvate + NADH + H+ (R01513, EC 1.1.1.95). Catalysed by D-3-phosphoglycerate dehydrogenase / 2-oxoglutarate reductase: FEM44_03980, serA (FEM44_04440).
2. 3-Phosphonooxypyruvate <=> O-Phospho-L-serine. O-Phospho-L-serine + 2-Oxoglutarate <=> 3-Phosphonooxypyruvate + L-Glutamate (R04173, EC 2.6.1.52). Catalysed by phosphoserine aminotransferase: serC (FEM44_19110).
3. O-Phospho-L-serine => L-Serine. O-Phospho-L-serine + H2O <=> L-Serine + Orthophosphate (R00582, EC 3.1.3.3). Catalysed by phosphoserine phosphatase: FEM44_14445.

## Reaction sequence 11
1. Chorismate <=> Prephenate (R01715, EC 5.4.99.5). Catalysed by chorismate mutase / prephenate dehydratase: pheA (FEM44_03000); chorismate mutase / prephenate dehydrogenase: tyrA (FEM44_03005).
2. Prephenate => Phenylpyruvate. Prephenate <=> Phenylpyruvate + H2O + CO2 (R01373, EC 4.2.1.51). Catalysed by chorismate mutase / prephenate dehydratase: pheA.
3. Phenylpyruvate => L-Phenylalanine. L-Phenylalanine + 2-Oxoglutarate <=> Phenylpyruvate + L-Glutamate (R00694, EC 2.6.1.1, 2.6.1.57, 2.6.1.9). Catalysed by aspartate aminotransferase: FEM44_19215; histidinol-phosphate aminotransferase: hisC; aromatic-amino-acid transaminase: FEM44_12140.

## Reaction sequence 12
1. Chorismate => Prephenate. Reaction R01715 (pheA, tyrA), as in step 1 of reaction sequence 11.
2. Prephenate => 3-(4-Hydroxyphenyl)pyruvate. Prephenate + NAD+ <=> 3-(4-Hydroxyphenyl)pyruvate + CO2 + NADH + H+ (R01728, EC 1.3.1.12). Catalysed by chorismate mutase / prephenate dehydrogenase: tyrA.
3. 3-(4-Hydroxyphenyl)pyruvate => L-Tyrosine. L-Tyrosine + 2-Oxoglutarate <=> 3-(4-Hydroxyphenyl)pyruvate + L-Glutamate (R00734, EC 2.6.1.1, 2.6.1.57, 2.6.1.9). Catalysed by aspartate aminotransferase: FEM44_19215; histidinol-phosphate aminotransferase: hisC; aromatic-amino-acid transaminase: FEM44_12140.

## Reaction sequence 13
1. Oxaloacetate + Acetyl-CoA => Citrate. Citrate + CoA <=> Acetyl-CoA + H2O + Oxaloacetate (R00351, EC 2.3.3.1, 2.3.3.5). Catalysed by citrate synthase: gltA (FEM44_18005); 2-methylcitrate synthase: prpC (FEM44_16240).
2. Citrate => Isocitrate. Citrate <=> cis-Aconitate + H2O (R01325, EC 4.2.1.3). Catalysed by aconitate hydratase: FEM44_18360, acnA (FEM44_21440); aconitate hydratase 2 / 2-methylisocitrate dehydratase: acnB (FEM44_15065). Then: Isocitrate <=> cis-Aconitate + H2O (R01900, EC 4.2.1.3). Catalysed by aconitate hydratase: FEM44_18360, acnA; aconitate hydratase 2 / 2-methylisocitrate dehydratase: acnB. Alternatively: Citrate <=> Isocitrate (R01324, EC 4.2.1.3). Catalysed by aconitate hydratase: FEM44_18360, acnA; aconitate hydratase 2 / 2-methylisocitrate dehydratase: acnB.
3. Isocitrate => 2-Oxoglutarate. Isocitrate + NADP+ <=> Oxalosuccinate + NADPH + H+ (R01899, EC 1.1.1.42). Catalysed by isocitrate dehydrogenase: FEM44_20830. Then: Oxalosuccinate <=> 2-Oxoglutarate + CO2 (R00268, EC 1.1.1.42). Catalysed by isocitrate dehydrogenase: FEM44_20830. Alternatively: Isocitrate + NADP+ <=> 2-Oxoglutarate + CO2 + NADPH + H+ (R00267, EC 1.1.1.42). Catalysed by isocitrate dehydrogenase: FEM44_20830.

## Reaction sequence 14
1. L-Glutamate => L-Glutamyl 5-phosphate. ATP + L-Glutamate <=> ADP + L-Glutamyl 5-phosphate (R00239, EC 2.7.2.11). Catalysed by glutamate 5-kinase: proB (FEM44_16040).
2. L-Glutamyl 5-phosphate => L-Glutamate 5-semialdehyde. L-Glutamate 5-semialdehyde + Orthophosphate + NADP+ <=> L-Glutamyl 5-phosphate + NADPH + H+ (R03313, EC 1.2.1.41). Catalysed by glutamate-5-semialdehyde dehydrogenase: proA (FEM44_16045).
3. L-Glutamate 5-semialdehyde => (S)-1-Pyrroline-5-carboxylate. L-Glutamate 5-semialdehyde <=> (S)-1-Pyrroline-5-carboxylate + H2O (R03314). Non-enzymatic.
4. (S)-1-Pyrroline-5-carboxylate => L-Proline. L-Proline + NADP+ <=> (S)-1-Pyrroline-5-carboxylate + NADPH + H+ (R01251, EC 1.5.1.2). Catalysed by pyrroline-5-carboxylate reductase: proC (FEM44_16470).

## Reaction sequence 15
1. Carbamoyl phosphate + L-Ornithine => L-Citrulline. Carbamoyl phosphate + L-Ornithine <=> Orthophosphate + L-Citrulline (R01398, EC 2.1.3.3). Catalysed by ornithine carbamoyltransferase: argF (FEM44_13950).
2. L-Citrulline + L-Aspartate => N-(L-Arginino)succinate. ATP + L-Citrulline + L-Aspartate <=> AMP + Diphosphate + N-(L-Arginino)succinate (R01954, EC 6.3.4.5). Catalysed by argininosuccinate synthase: argG (FEM44_06890).
3. N-(L-Arginino)succinate => L-Arginine + Fumarate. N-(L-Arginino)succinate <=> Fumarate + L-Arginine (R01086, EC 4.3.2.1). Catalysed by argininosuccinate lyase: argH (FEM44_11515).

## Reaction sequence 16
1. L-Serine => O-Acetyl-L-serine. L-Serine + Acetyl-CoA <=> O-Acetyl-L-serine + CoA (R00586, EC 2.3.1.30). Catalysed by serine O-acetyltransferase: cysE (FEM44_11015).
2. O-Acetyl-L-serine + Hydrogen sulfide => L-Cysteine. O-Acetyl-L-serine + Hydrogen sulfide <=> L-Cysteine + Acetate (R00897, EC 2.5.1.47). Catalysed by cysteine synthase: cysK (FEM44_02130).

## Reaction sequence 17 (genes listed for only part of it)
1. Pyruvate => (R)-2-Methylmalate. Reaction R07399. No gene is listed for this step.
2. (R)-2-Methylmalate => 2-Methylmaleate. (R)-2-Methylmalate <=> 2-Methylmaleate + H2O (R03896, EC 4.2.1.35). Catalysed by 3-isopropylmalate/(R)-2-methylmalate dehydratase large subunit: leuC (FEM44_14845); 3-isopropylmalate/(R)-2-methylmalate dehydratase small subunit: leuD (FEM44_14840).
3. 2-Methylmaleate => D-erythro-3-Methylmalate. 2-Methylmaleate + H2O <=> D-erythro-3-Methylmalate (R03898, EC 4.2.1.35). Catalysed by 3-isopropylmalate/(R)-2-methylmalate dehydratase large subunit: leuC; 3-isopropylmalate/(R)-2-methylmalate dehydratase small subunit: leuD.
4. D-erythro-3-Methylmalate => 2-Oxobutanoate. 2-Oxobutanoate + CO2 + NADH + H+ <=> D-erythro-3-Methylmalate + NAD+ (R00994, EC 1.1.1.85). Catalysed by 3-isopropylmalate dehydrogenase: leuB (FEM44_14850).

## Reaction sequence 18 (genes listed for only part of it)
1. L-Methionine => S-Adenosyl-L-methionine. Orthophosphate + Diphosphate + S-Adenosyl-L-methionine <=> ATP + L-Methionine + H2O (R00177, EC 2.5.1.6). Catalysed by S-adenosylmethionine synthetase: metK (FEM44_04610).
2. S-Adenosyl-L-methionine => S-Adenosyl-L-homocysteine. Reaction R10404. No gene is listed for this step.
3. S-Adenosyl-L-homocysteine => S-Ribosyl-L-homocysteine. S-Adenosyl-L-homocysteine + H2O <=> S-Ribosyl-L-homocysteine + Adenine (R00194, EC 3.2.2.9). Catalysed by adenosylhomocysteine nucleosidase: mtnN (FEM44_15280).
4. S-Ribosyl-L-homocysteine => L-Homocysteine. S-Ribosyl-L-homocysteine <=> (S)-4,5-Dihydroxypentane-2,3-dione + L-Homocysteine (R01291, EC 4.4.1.21). Catalysed by S-ribosylhomocysteine lyase: luxS (FEM44_03285).
5. L-Homocysteine => L-Cystathionine. Reaction R10305. No gene is listed for this step.
6. L-Cystathionine => L-Cysteine. Reaction R01001. No gene is listed for this step.

## Reaction sequence 19 (genes listed for only part of it)
1. D-Ribulose 5-phosphate + Formaldehyde <=> D-arabino-Hex-3-ulose 6-phosphate. Reaction R05338. No gene is listed for this step.
2. D-arabino-Hex-3-ulose 6-phosphate <=> D-Fructose 6-phosphate. Reaction R05339. No gene is listed for this step.
3. D-Fructose 6-phosphate <=> D-Fructose 1,6-bisphosphate. ATP + D-Fructose 6-phosphate <=> ADP + D-Fructose 1,6-bisphosphate (R00756, EC 2.7.1.11). Catalysed by 6-phosphofructokinase 1: pfkA (FEM44_11250); 6-phosphofructokinase 2: pfkB (FEM44_23550).
4. D-Fructose 1,6-bisphosphate <=> D-Glyceraldehyde 3-phosphate. D-Fructose 1,6-bisphosphate <=> Glycerone phosphate + D-Glyceraldehyde 3-phosphate (R01068, EC 4.1.2.13). Catalysed by fructose-bisphosphate aldolase, class II: fbaA (FEM44_04500), FEM44_12310; fructose-bisphosphate aldolase, class I: fbaB (FEM44_00700).

## Further reactions
  N-Acetyl-L-citrulline => L-Citrulline. N-Acetyl-L-citrulline + H2O <=> Acetate + L-Citrulline (R09107, EC 3.5.1.16). Catalysed by acetylornithine deacetylase: argE.
  L-Threonine => 2-Oxobutanoate. L-Threonine <=> 2-Oxobutanoate + Ammonia (R00996, EC 4.3.1.19). Catalysed by threonine dehydratase: tdcB (FEM44_06650), ilvA (FEM44_09820).
  O-Phospho-L-homoserine => L-Threonine. O-Phospho-L-homoserine + H2O <=> L-Threonine + Orthophosphate (R01466, EC 4.2.3.1). Catalysed by threonine synthase: thrC (FEM44_14540).
  Prephenate => L-Arogenate. Oxaloacetate + L-Arogenate <=> L-Aspartate + Prephenate (R01731, EC 2.6.1.57). Catalysed by aromatic-amino-acid transaminase: FEM44_12140.
  L-Arogenate => L-Phenylalanine. L-Arogenate <=> L-Phenylalanine + H2O + CO2 (R00691, EC 4.2.1.51). Catalysed by chorismate mutase / prephenate dehydratase: pheA.
  D-Ribose 5-phosphate => 5-Phospho-alpha-D-ribose 1-diphosphate. ATP + D-Ribose 5-phosphate <=> AMP + 5-Phospho-alpha-D-ribose 1-diphosphate (R01049, EC 2.7.6.1). Catalysed by ribose-phosphate pyrophosphokinase: FEM44_21030.
  3-Methyl-2-oxobutanoic acid => alpha-Isopropylmalate. alpha-Isopropylmalate + CoA <=> Acetyl-CoA + 3-Methyl-2-oxobutanoic acid + H2O (R01213, EC 2.3.3.13). Catalysed by 2-isopropylmalate synthase: leuA (FEM44_14855).
  alpha-Isopropylmalate => (2R,3S)-3-Isopropylmalate. (2R,3S)-3-Isopropylmalate <=> alpha-Isopropylmalate (R10170, EC 4.2.1.33). Catalysed by 3-isopropylmalate/(R)-2-methylmalate dehydratase large subunit: leuC; 3-isopropylmalate/(R)-2-methylmalate dehydratase small subunit: leuD.
  (2R,3S)-3-Isopropylmalate => 4-Methyl-2-oxopentanoate. (2R,3S)-3-Isopropylmalate + NAD+ <=> 4-Methyl-2-oxopentanoate + CO2 + NADH + H+ (R10052, EC 1.1.1.85). Catalysed by 3-isopropylmalate dehydrogenase: leuB.
  L-Aspartate <=> Oxaloacetate. L-Aspartate + 2-Oxoglutarate <=> Oxaloacetate + L-Glutamate (R00355, EC 2.6.1.1). Catalysed by aspartate aminotransferase: FEM44_19215.
  L-Aspartate => L-Asparagine. ATP + L-Aspartate + Ammonia <=> AMP + Diphosphate + L-Asparagine (R00483, EC 6.3.1.1). Catalysed by aspartate--ammonia ligase: asnA (FEM44_09955).
  L-Glutamate => L-Glutamine. ATP + L-Glutamate + Ammonia <=> ADP + Orthophosphate + L-Glutamine (R00253, EC 6.3.1.2). Catalysed by glutamine synthetase: FEM44_09255.
  L-Glutamine => L-Glutamate. 2 L-Glutamate + NADP+ <=> L-Glutamine + 2-Oxoglutarate + NADPH + H+ (R00114, EC 1.4.1.13). Catalysed by glutamate synthase (NADPH) large chain: gltB (FEM44_07085); glutamate synthase (NADPH) small chain: FEM44_07090.
  L-Threonine <=> Glycine. L-Threonine <=> Glycine + Acetaldehyde (R00751, EC 4.1.2.48). Catalysed by threonine aldolase: ltaE (FEM44_18880).
  Glycine <=> L-Serine. 5,10-Methylenetetrahydrofolate + Glycine + H2O <=> Tetrahydrofolate + L-Serine (R00945, EC 2.1.2.1). Catalysed by glycine hydroxymethyltransferase: FEM44_02745.
  L-Serine => Pyruvate. L-Serine <=> Pyruvate + Ammonia (R00220, EC 4.3.1.17, 4.3.1.19). Catalysed by L-serine dehydratase: FEM44_01005, FEM44_03865, tdcG (FEM44_06625), sdaA (FEM44_23965); threonine dehydratase: tdcB, ilvA.
  2-Oxoglutarate <=> L-Glutamate. L-Alanine + 2-Oxoglutarate <=> Pyruvate + L-Glutamate (R00258, EC 2.6.1.2). Catalysed by alanine-synthesizing transaminase: FEM44_01630.
  (S)-1-Pyrroline-5-carboxylate => L-Proline. L-Proline + NAD+ <=> (S)-1-Pyrroline-5-carboxylate + NADH + H+ (R01248, EC 1.5.1.2). Catalysed by pyrroline-5-carboxylate reductase: proC.
  O-Phospho-L-serine => L-Cysteine. O-Phospho-L-serine + Hydrogen sulfide <=> L-Cysteine + Orthophosphate (R07274, EC 2.5.1.47). Catalysed by cysteine synthase: cysK.
  O-Acetyl-L-serine => S-Sulfo-L-cysteine. O-Acetyl-L-serine + Thiosulfate <=> S-Sulfo-L-cysteine + Acetate (R03132, EC 2.5.1.144). Catalysed by S-sulfo-L-cysteine synthase (O-acetyl-L-serine-dependent): cysM (FEM44_02160).
  L-Histidinol => L-Histidine. L-Histidinol + 2 NAD+ + H2O <=> L-Histidine + 2 NADH + 2 H+ (R01158, EC 1.1.1.23). Catalysed by histidinol dehydrogenase: hisD.
  L-Leucine <=> 4-Methyl-2-oxopentanoate. L-Leucine + 2-Oxoglutarate <=> 4-Methyl-2-oxopentanoate + L-Glutamate (R01090, EC 2.6.1.42). Catalysed by branched-chain amino acid aminotransferase: ilvE.

Name of this pathway: Biosynthesis of amino acids - Escherichia sp. E4742
KEGG pathway esz01230
Class: Pathway map

This map presents a modular architecture of the biosynthesis pathways of twenty amino acids, which may be viewed as consisting of the core part and its extensions. The core part is the KEGG module for conversion of three-carbon compounds from glyceraldehyde-3P to pyruvate, together with the pathways around serine and glycine. This KEGG module is the most conserved one in the KEGG MODULE database and is found in almost all the completely sequenced genomes. The extensions are the pathways containing the reaction modules RM001, RM033, RM032, and RM002 for biosynthesis of branched-chain amino acids (left) and basic amino acids (bottom), and the pathways for biosynthesis of histidine and aromatic amino acids (top right). It is interesting to note that the so-called essential amino acids that cannot be synthesized in human and other organisms generally appear in these extensions. Furthermore, the bottom extension of basic amino acids appears to be most divergent containing multiple pathways for lysine biosynthesis and multiple gene sets for arginine biosynthesis.

## Modules complete in this genome
  Valine/isoleucine biosynthesis, pyruvate => valine / 2-oxobutanoate => isoleucine (M00019)
  Serine biosynthesis, glycerate-3P => serine (M00020)
  Cysteine biosynthesis, serine => cysteine (M00021)
  Shikimate pathway, phosphoenolpyruvate + erythrose-4P => chorismate (M00022)
  Tryptophan biosynthesis, chorismate => tryptophan (M00023)
  Phenylalanine biosynthesis, chorismate => phenylpyruvate => phenylalanine (M00024)
  Tyrosine biosynthesis, chorismate => HPP => tyrosine (M00025)
  Histidine biosynthesis, PRPP => histidine (M00026)
  Ornithine biosynthesis, glutamate => ornithine (M00028)
  Citrate cycle, first carbon oxidation, oxaloacetate => 2-oxoglutarate (M00010)
  Glycolysis, core module involving three-carbon compounds (M00002)
  PRPP biosynthesis, ribose-5P => PRPP (M00005)
  Pentose phosphate pathway, non-oxidative phase, fructose-6P => ribose-5P (M00007)
  Proline biosynthesis, glutamate => proline (M00015)
  Lysine biosynthesis, succinyl-DAP pathway, aspartate => lysine (M00016)
  Methionine biosynthesis, aspartate => homoserine => methionine (M00017)
  Threonine biosynthesis, aspartate => homoserine => threonine (M00018)
  Isoleucine biosynthesis, threonine => 2-oxobutanoate => isoleucine (M00570)
  Leucine biosynthesis, 2-oxoisovalerate => 2-oxoisocaproate (M00432)
  Arginine biosynthesis, ornithine => arginine (M00844)
